# Purine metabolism - Flagellimonas sp. MMG031
KEGG pathway fld00230
Organism: Flagellimonas sp. MMG031 (Prokaryotes > Bacteria > Bacteroidota > Flagellimonas)
Derived from the reference map by orthology, which does not show that the pathway is active here.
Only part of this genome's gene assignments is listed here.
Class: Metabolism > Nucleotide metabolism

De novo purine biosynthesis, PRPP + glutamine => IMP (module M00048, complete in this genome)
1. 5-Phospho-alpha-D-ribose 1-diphosphate + L-Glutamine => 5-Phosphoribosylamine. Reaction R01072.
2. 5-Phosphoribosylamine => 5'-Phosphoribosylglycinamide. Reaction R04144.
3. 5'-Phosphoribosylglycinamide => 5'-Phosphoribosyl-N-formylglycinamide. 10-Formyltetrahydrofolate + 5'-Phosphoribosylglycinamide <=> Tetrahydrofolate + 5'-Phosphoribosyl-N-formylglycinamide (R04325, EC 2.1.2.2). Catalysed by phosphoribosylglycinamide formyltransferase 1: purN (ABNE31_02180).
4. 5'-Phosphoribosyl-N-formylglycinamide => 2-(Formamido)-N1-(5'-phosphoribosyl)acetamidine. ATP + 5'-Phosphoribosyl-N-formylglycinamide + L-Glutamine + H2O <=> ADP + Orthophosphate + 2-(Formamido)-N1-(5'-phosphoribosyl)acetamidine + L-Glutamate (R04463, EC 6.3.5.3). Catalysed by phosphoribosylformylglycinamidine synthase: purL (ABNE31_13270).
5. 2-(Formamido)-N1-(5'-phosphoribosyl)acetamidine => Aminoimidazole ribotide. Reaction R04208.
6. Aminoimidazole ribotide => 5-Carboxyamino-1-(5-phospho-D-ribosyl)imidazole. Reaction R07404.
7. 5-Carboxyamino-1-(5-phospho-D-ribosyl)imidazole <=> 1-(5-Phospho-D-ribosyl)-5-amino-4-imidazolecarboxylate (R07405, EC 5.4.99.18). Catalysed by 5-(carboxyamino)imidazole ribonucleotide mutase: purE (ABNE31_16895).
8. 1-(5-Phospho-D-ribosyl)-5-amino-4-imidazolecarboxylate <=> 1-(5'-Phosphoribosyl)-5-amino-4-(N-succinocarboxamide)-imidazole. Reaction R04591.
9. 1-(5'-Phosphoribosyl)-5-amino-4-(N-succinocarboxamide)-imidazole <=> 1-(5'-Phosphoribosyl)-5-amino-4-imidazolecarboxamide. 1-(5'-Phosphoribosyl)-5-amino-4-(N-succinocarboxamide)-imidazole <=> Fumarate + 1-(5'-Phosphoribosyl)-5-amino-4-imidazolecarboxamide (R04559, EC 4.3.2.2). Catalysed by adenylosuccinate lyase: purB (ABNE31_12925).
10. 1-(5'-Phosphoribosyl)-5-amino-4-imidazolecarboxamide => 1-(5'-Phosphoribosyl)-5-formamido-4-imidazolecarboxamide. 10-Formyltetrahydrofolate + 1-(5'-Phosphoribosyl)-5-amino-4-imidazolecarboxamide <=> Tetrahydrofolate + 1-(5'-Phosphoribosyl)-5-formamido-4-imidazolecarboxamide (R04560, EC 2.1.2.3). Catalysed by phosphoribosylaminoimidazolecarboxamide formyltransferase / IMP cyclohydrolase: purH (ABNE31_00570).
11. 1-(5'-Phosphoribosyl)-5-formamido-4-imidazolecarboxamide <=> IMP. IMP + H2O <=> 1-(5'-Phosphoribosyl)-5-formamido-4-imidazolecarboxamide (R01127, EC 3.5.4.10). Catalysed by phosphoribosylaminoimidazolecarboxamide formyltransferase / IMP cyclohydrolase: purH.

Guanine ribonucleotide biosynthesis, IMP => GDP,GTP (module M00050, complete in this genome)
1. IMP => Xanthosine 5'-phosphate. IMP + NAD+ + H2O <=> Xanthosine 5'-phosphate + NADH + H+ (R01130, EC 1.1.1.205). Catalysed by IMP dehydrogenase: guaB (ABNE31_15545).
2. Xanthosine 5'-phosphate => GMP. ATP + Xanthosine 5'-phosphate + Ammonia <=> AMP + Diphosphate + GMP (R01230, EC 6.3.5.2). Catalysed by GMP synthase (glutamine-hydrolysing): guaA (ABNE31_07865). Alternatively: ATP + Xanthosine 5'-phosphate + L-Glutamine + H2O <=> AMP + Diphosphate + GMP + L-Glutamate (R01231, EC 6.3.5.2). Catalysed by GMP synthase (glutamine-hydrolysing): guaA.
3. GMP <=> GDP. ATP + GMP <=> ADP + GDP (R00332, EC 2.7.4.8). Catalysed by guanylate kinase: gmk (ABNE31_03660).
4. GDP <=> GTP. ATP + GDP <=> ADP + GTP (R00330, EC 2.7.4.6). Catalysed by nucleoside-diphosphate kinase: ABNE31_15065.

Adenine ribonucleotide biosynthesis, IMP => ADP,ATP (module M00049, complete in this genome)
1. IMP => N6-(1,2-Dicarboxyethyl)-AMP. Reaction R01135.
2. N6-(1,2-Dicarboxyethyl)-AMP => AMP. N6-(1,2-Dicarboxyethyl)-AMP <=> Fumarate + AMP (R01083, EC 4.3.2.2). Catalysed by adenylosuccinate lyase: purB.
3. AMP <=> ADP. ATP + AMP <=> 2 ADP (R00127, EC 2.7.4.3). Catalysed by adenylate kinase: ABNE31_16885.
4. ADP <=> ATP. ATP + NDP <=> ADP + Nucleoside triphosphate (R00331, EC 2.7.4.6). Catalysed by nucleoside-diphosphate kinase: ABNE31_15065.

Guanine ribonucleotide degradation, GMP => Urate (module M00959, partly present)
1. GMP => Guanosine. GMP + H2O <=> Guanosine + Orthophosphate (R01227, EC 3.1.3.5). Catalysed by 5'/3'-nucleotidase: surE (ABNE31_00610).
2. Guanosine <=> Guanine. Guanosine + Orthophosphate <=> Guanine + alpha-D-Ribose 1-phosphate (R02147, EC 2.4.2.1). Catalysed by purine-nucleoside phosphorylase: deoD (ABNE31_07560).
3. Guanine => Xanthine. Reaction R01676.
4. Xanthine => Urate. Reaction R02103 or R02107.

Further reactions
* IMP => Inosine. IMP + H2O <=> Inosine + Orthophosphate (R01126, EC 3.1.3.5). Catalysed by 5'/3'-nucleotidase: surE.
* AMP => Adenosine. AMP + H2O <=> Adenosine + Orthophosphate (R00183, EC 3.1.3.5). Catalysed by 5'/3'-nucleotidase: surE.
* Inosine <=> Hypoxanthine. Inosine + Orthophosphate <=> Hypoxanthine + alpha-D-Ribose 1-phosphate (R01863, EC 2.4.2.1). Catalysed by purine-nucleoside phosphorylase: deoD.
* Adenine <=> Deoxyadenosine. Deoxyadenosine + Orthophosphate <=> Adenine + 2-Deoxy-D-ribose 1-phosphate (R02557, EC 2.4.2.1). Catalysed by purine-nucleoside phosphorylase: deoD.
* dAMP <=> dADP. ATP + dAMP <=> ADP + dADP (R01547, EC 2.7.4.3). Catalysed by adenylate kinase: ABNE31_16885.
* dADP <=> dATP. ATP + dADP <=> ADP + dATP (R01137, EC 2.7.4.6). Catalysed by nucleoside-diphosphate kinase: ABNE31_15065.
* dAMP <=> Deoxyadenosine. dAMP + H2O <=> Deoxyadenosine + Orthophosphate (R02088, EC 3.1.3.5). Catalysed by 5'/3'-nucleotidase: surE.
* Deoxyinosine <=> Hypoxanthine. Deoxyinosine + Orthophosphate <=> Hypoxanthine + 2-Deoxy-D-ribose 1-phosphate (R02748, EC 2.4.2.1). Catalysed by purine-nucleoside phosphorylase: deoD.
* Adenosine <=> Adenine. Adenosine + Orthophosphate <=> Adenine + alpha-D-Ribose 1-phosphate (R01561, EC 2.4.2.1). Catalysed by purine-nucleoside phosphorylase: deoD.
* Xanthosine 5'-phosphate => Xanthosine. Xanthosine 5'-phosphate + H2O <=> Xanthosine + Orthophosphate (R02719, EC 3.1.3.5). Catalysed by 5'/3'-nucleotidase: surE.
* Xanthosine <=> Xanthine. Xanthosine + Orthophosphate <=> Xanthine + alpha-D-Ribose 1-phosphate (R02297, EC 2.4.2.1). Catalysed by purine-nucleoside phosphorylase: deoD.
* dGDP <=> dGTP. ATP + dGDP <=> ADP + dGTP (R01857, EC 2.7.4.6). Catalysed by nucleoside-diphosphate kinase: ABNE31_15065.
* dGMP <=> Deoxyguanosine. dGMP + H2O <=> Deoxyguanosine + Orthophosphate (R01968, EC 3.1.3.5). Catalysed by 5'/3'-nucleotidase: surE.
* dGMP <=> dGDP. ATP + dGMP <=> ADP + dGDP (R02090, EC 2.7.4.8). Catalysed by guanylate kinase: gmk.
* N6-Succino-2-amino-2'-deoxyadenylate => dZMP. N6-Succino-2-amino-2'-deoxyadenylate <=> dZMP + Fumarate (R12851, EC 4.3.2.2). Catalysed by adenylosuccinate lyase: purB.
* dZMP => dZDP. dZMP + ATP <=> dZDP + ADP (R12852, EC 2.7.4.8). Catalysed by guanylate kinase: gmk.
* dZDP => dZTP. dZDP + ATP <=> dZTP + ADP (R12853, EC 2.7.4.6). Catalysed by nucleoside-diphosphate kinase: ABNE31_15065.
* Deoxyguanosine <=> Guanine. Deoxyguanosine + Orthophosphate <=> Guanine + 2-Deoxy-D-ribose 1-phosphate (R01969, EC 2.4.2.1). Catalysed by purine-nucleoside phosphorylase: deoD.
* dGTP => Deoxyguanosine. dGTP + H2O <=> Deoxyguanosine + Triphosphate (R01856, EC 3.1.5.1). Catalysed by dGTPase: dgt (ABNE31_03685).
* IDP <=> ITP. ATP + IDP <=> ADP + ITP (R00722, EC 2.7.4.6). Catalysed by nucleoside-diphosphate kinase: ABNE31_15065.
* dIDP <=> dITP. ATP + dIDP <=> ADP + dITP (R03530, EC 2.7.4.6). Catalysed by nucleoside-diphosphate kinase: ABNE31_15065.
* 3'-AMP => Adenosine. 3'-AMP + H2O <=> Adenosine + Orthophosphate (R01562, EC 3.1.3.6). Catalysed by 5'/3'-nucleotidase: surE.
* Guanosine 3'-phosphate => Guanosine. Guanosine 3'-phosphate + H2O <=> Guanosine + Orthophosphate (R02148, EC 3.1.3.6). Catalysed by 5'/3'-nucleotidase: surE.

Modules complete in this genome
* De novo purine biosynthesis, PRPP + glutamine => IMP (M00048)
* Adenine ribonucleotide biosynthesis, IMP => ADP,ATP (M00049)
* Guanine ribonucleotide biosynthesis, IMP => GDP,GTP (M00050)
